A KEGG organism pathway
Organism: Staphylococcus haemolyticus JCSC1435 (Prokaryotes > Bacteria > Bacilli > Staphylococcus)
Genes are placed on KEGG's reference pathway by orthology. The organism may not use every step.

Reaction sequence 1
(1) Nitrate => Nitrite. Nitrite + Acceptor + H2O <=> Nitrate + Reduced acceptor (R00798, EC 1.7.99.-). Catalysed by nitrate reductase / nitrite oxidoreductase, alpha subunit: narG (SH0654); nitrate reductase / nitrite oxidoreductase, beta subunit: narH (SH0655); nitrate reductase gamma subunit: narI (SH0657). Alternatively: Nitrate + Hydroquinone <=> Nitrite + Quinone + H2O (R09497, EC 1.7.5.1). Catalysed by nitrate reductase / nitrite oxidoreductase, alpha subunit: narG; nitrate reductase / nitrite oxidoreductase, beta subunit: narH; nitrate reductase gamma subunit: narI.
(2) Nitrite => Ammonia. Ammonia + 3 NAD+ + 2 H2O <=> Nitrite + 3 NADH + 3 H+ (R00787, EC 1.7.1.4). Catalysed by nitrite reductase [NAD(P)H] small subunit: nasE (SH0652); nitrite reductase [NAD(P)H] large subunit: nasD (SH0651).

Name of this pathway: Nitrogen cycle - Staphylococcus haemolyticus JCSC1435
KEGG pathway sha01310
Class: Pathway map
